Tryptophan metabolism in an organism or community that the file does not name
Subsystem of MegaModel for ASV00030;seqs=1023078;samples=1476 from 1 members (ModelSEED/MicrobiomeNotebooks), a genome-scale metabolic model of an organism or community that the file does not name. It holds 3 reactions and 1 gene.
The model file names no subsystems; reactions are grouped by the subsystem or pathway that their identifiers have in BiGG, VMH, KEGG or MetaCyc, so a group may be only a fragment of its pathway.

1. 5-Hydroxy-L-Tryptophan Decarboxy-Lyase, EC 4.1.1.28
   5-hydroxy-L-tryptophan + H+ → Serotonin + CO2  (cytosol)
   Genes: g.239965.CDS.1027

2. 5-Hydroxykynurenamine Decarboxy-Lyase, EC 4.1.1.28
   5-hydroxykynurenine + H+ → 5-Hydroxykynurenamine + CO2  (cytosol)
   Genes: g.239965.CDS.1027

3. L-Tryptophan Decarboxy-Lyase, EC 4.1.1.28
   L-tryptophan + H+ → Tryptamine + CO2  (cytosol)
   Genes: g.239965.CDS.1027